Cardiolipin Biosynthesis CL(15:0/a-17:0/23:0/23:0) (SMP0663207)

Organism: Rattus norvegicus
Category: Metabolite Pathway / Metabolic
Propagated by homology from SMP0222695

Description:
Cardiolipin (CL) is an important component of the inner mitochondrial membrane where it constitutes about 20% of the total lipid composition. It is essential for the optimal function of numerous enzymes that are involved in mitochondrial energy metabolism (Wikipedia). Cardiolipin biosynthesis occurs mainly in the mitochondria, but there also exists an alternative synthesis route for CDP-diacylglycerol that takes place in the endoplasmic reticulum. This second route may supplement this pathway. All membrane-localized enzymes are coloured dark green in the image. First, dihydroxyacetone phosphate (or glycerone phosphate) from glycolysis is used by the cytosolic enzyme glycerol-3-phosphate dehydrogenase [NAD(+)] to synthesize sn-glycerol 3-phosphate. Second, the mitochondrial outer membrane enzyme glycerol-3-phosphate acyltransferase esterifies an acyl-group to the sn-1 position of sn-glycerol 3-phosphate to form 1-acyl-sn-glycerol 3-phosphate (lysophosphatidic acid or LPA). Third, the enzyme 1-acyl-sn-glycerol-3-phosphate acyltransferase converts LPA into phosphatidic acid (PA or 1,2-diacyl-sn-glycerol 3-phosphate) by esterifying an acyl-group to the sn-2 position of the glycerol backbone. PA is then transferred to the inner mitochondrial membrane to continue cardiolipin synthesis. Fourth, magnesium-dependent phosphatidate cytidylyltransferase catalyzes the conversion of PA into CDP-diacylglycerol. Fifth, CDP-diacylglycerol--glycerol-3-phosphate 3-phosphatidyltransferase synthesizes phosphatidylglycerophosphate (PGP). Sixth, phosphatidylglycerophosphatase and protein-tyrosine phosphatase dephosphorylates PGP to form phosphatidylglycerol (PG). Last, cardiolipin synthase catalyzes the synthesis of cardiolipin by transferring a phosphatidyl group from a second CDP-diacylglycerol to PG. It requires a divalent metal cation cofactor.

References:
PMID 15057822, PMID 22673903, PMID 15489334, PMID 15632090